Fatty acid metabolism - Pyxicephalus adspersus (African bullfrog) (part 2 of 2)
KEGG pathway pads01212
Organism: Pyxicephalus adspersus (African bullfrog) (Eukaryotes > Animals > Amphibians > Anura)
Projected from a reference pathway through KEGG orthologs, so not all of it need apply to this organism.
Only part of this genome's gene assignments is listed here.

## beta-Oxidation (module M00087, complete in this genome)
Step 24: 3-Oxohexanoyl-CoA <=> Butanoyl-CoA + Acetyl-CoA. Acetyl-CoA + Butanoyl-CoA <=> CoA + 3-Oxohexanoyl-CoA (R01177, EC 2.3.1.16, 2.3.1.9). Catalysed by acetyl-CoA C-acetyltransferase: ACAT1 (140326637), ACAT2 (140329182); acetyl-CoA acyltransferase 2: ACAA2; acetyl-CoA acyltransferase: HADHB; acetyl-CoA acyltransferase 1: ACAA1.
Step 25: Butanoyl-CoA <=> Crotonoyl-CoA. Butanoyl-CoA + FAD <=> FADH2 + Crotonoyl-CoA (R01175, EC 1.3.3.6, 1.3.8.1, 1.3.8.7). Catalysed by acyl-CoA oxidase: ACOX1, ACOX3; butyryl-CoA dehydrogenase: ACADS; acyl-CoA dehydrogenase: ACADM; short-chain 2-methylacyl-CoA dehydrogenase: ACADSB.
Step 26: Crotonoyl-CoA <=> (S)-3-Hydroxybutanoyl-CoA. (S)-3-Hydroxybutanoyl-CoA <=> Crotonoyl-CoA + H2O (R03026, EC 4.2.1.17). Catalysed by enoyl-CoA hydratase: 140321159, ECHS1; enoyl-CoA hydratase / 3-hydroxyacyl-CoA dehydrogenase / 3,2-trans-enoyl-CoA isomerase: EHHADH; enoyl-CoA hydratase / long-chain 3-hydroxyacyl-CoA dehydrogenase: HADHA.
Step 27: (S)-3-Hydroxybutanoyl-CoA <=> Acetoacetyl-CoA. (S)-3-Hydroxybutanoyl-CoA + NAD+ <=> Acetoacetyl-CoA + NADH + H+ (R01975, EC 1.1.1.35). Catalysed by 3-hydroxyacyl-CoA dehydrogenase: HADH; enoyl-CoA hydratase / 3-hydroxyacyl-CoA dehydrogenase / 3,2-trans-enoyl-CoA isomerase: EHHADH.
Step 28: Acetoacetyl-CoA <=> Acetyl-CoA. 2 Acetyl-CoA <=> CoA + Acetoacetyl-CoA (R00238, EC 2.3.1.16, 2.3.1.9). Catalysed by acetyl-CoA C-acetyltransferase: ACAT1, ACAT2; acetyl-CoA acyltransferase 2: ACAA2; acetyl-CoA acyltransferase: HADHB; acetyl-CoA acyltransferase 1: ACAA1.

## Fatty acid elongation in mitochondria (module M00085, complete in this genome)
Step 1: Acyl-CoA + Acetyl-CoA => 3-Oxoacyl-CoA. Acyl-CoA + Acetyl-CoA <=> CoA + 3-Oxoacyl-CoA (R00391, EC 2.3.1.16). Catalysed by acetyl-CoA acyltransferase 2: ACAA2; acetyl-CoA acyltransferase: HADHB.
Step 2: 3-Oxoacyl-CoA => (3S)-3-Hydroxyacyl-CoA. (3S)-3-Hydroxyacyl-CoA + NAD+ <=> 3-Oxoacyl-CoA + NADH + H+ (R01778, EC 1.1.1.211, 1.1.1.35). Catalysed by 3-hydroxyacyl-CoA dehydrogenase: HADH; enoyl-CoA hydratase / long-chain 3-hydroxyacyl-CoA dehydrogenase: HADHA.
Step 3: (3S)-3-Hydroxyacyl-CoA => trans-2,3-Dehydroacyl-CoA. (3S)-3-Hydroxyacyl-CoA <=> trans-2,3-Dehydroacyl-CoA + H2O (R02685, EC 4.2.1.17). Catalysed by enoyl-CoA hydratase: 140321159, ECHS1; enoyl-CoA hydratase / long-chain 3-hydroxyacyl-CoA dehydrogenase: HADHA.
Step 4: trans-2,3-Dehydroacyl-CoA => Acyl-CoA. Acyl-CoA + NADP+ <=> trans-2,3-Dehydroacyl-CoA + NADPH + H+ (R07162, EC 1.3.1.38). Catalysed by mitochondrial enoyl-[acyl-carrier protein] reductase / trans-2-enoyl-CoA reductase: 140328939, MECR.
Step 5: From the substrate of step 1: Butanoyl-CoA + Acetyl-CoA <=> 3-Oxohexanoyl-CoA. Reaction R01177 (ACAT1, ACAT2, ACAA2, HADHB, ACAA1), as in step 24 of module M00087.
Step 6: 3-Oxohexanoyl-CoA <=> (S)-Hydroxyhexanoyl-CoA. Reaction R04748 (HADH, EHHADH, HADHA), as in step 23 of module M00087.
Step 7: (S)-Hydroxyhexanoyl-CoA <=> trans-Hex-2-enoyl-CoA. Reaction R04749 (140321159, ECHS1, EHHADH, HADHA), as in step 22 of module M00087.
Step 8: trans-Hex-2-enoyl-CoA => Hexanoyl-CoA. trans-Hex-2-enoyl-CoA + NADPH + H+ <=> Hexanoyl-CoA + NADP+ (R06985, EC 1.3.1.38). Catalysed by mitochondrial enoyl-[acyl-carrier protein] reductase / trans-2-enoyl-CoA reductase: 140328939, MECR.
Step 9: Hexanoyl-CoA + Acetyl-CoA <=> 3-Oxooctanoyl-CoA. Reaction R04747 (ACAA2, HADHB, ACAA1), as in step 20 of module M00087.
Step 10: 3-Oxooctanoyl-CoA <=> (S)-3-Hydroxyoctanoyl-CoA. Reaction R04745 (HADH, EHHADH, HADHA), as in step 19 of module M00087.
Step 11: (S)-3-Hydroxyoctanoyl-CoA <=> trans-Oct-2-enoyl-CoA. Reaction R04746 (140321159, ECHS1, EHHADH, HADHA), as in step 18 of module M00087.
Step 12: trans-Oct-2-enoyl-CoA => Octanoyl-CoA. Octanoyl-CoA + NADP+ <=> trans-Oct-2-enoyl-CoA + NADPH + H+ (R03776, EC 1.3.1.38). Catalysed by mitochondrial enoyl-[acyl-carrier protein] reductase / trans-2-enoyl-CoA reductase: 140328939, MECR.
Step 13: Octanoyl-CoA + Acetyl-CoA <=> 3-Oxodecanoyl-CoA. Reaction R03778 (ACAA2, HADHB, ACAA1), as in step 16 of module M00087.
Step 14: 3-Oxodecanoyl-CoA <=> (S)-Hydroxydecanoyl-CoA. Reaction R04743 (HADH, EHHADH, HADHA), as in step 15 of module M00087.
Step 15: (S)-Hydroxydecanoyl-CoA <=> trans-Dec-2-enoyl-CoA. Reaction R04744 (140321159, ECHS1, EHHADH, HADHA), as in step 14 of module M00087.
Step 16: trans-Dec-2-enoyl-CoA => Decanoyl-CoA. Decanoyl-CoA + NADP+ <=> trans-Dec-2-enoyl-CoA + NADPH + H+ (R04753, EC 1.3.1.38). Catalysed by mitochondrial enoyl-[acyl-carrier protein] reductase / trans-2-enoyl-CoA reductase: 140328939, MECR.
Step 17: Decanoyl-CoA + Acetyl-CoA <=> 3-Oxododecanoyl-CoA. Reaction R04742 (ACAA2, HADHB, ACAA1), as in step 12 of module M00087.
Step 18: 3-Oxododecanoyl-CoA <=> (S)-3-Hydroxydodecanoyl-CoA. Reaction R04741 (HADH, EHHADH, HADHA), as in step 11 of module M00087.
Step 19: (S)-3-Hydroxydodecanoyl-CoA <=> 2-trans-Dodecenoyl-CoA. Reaction R04170 (140321159, ECHS1, EHHADH, HADHA), as in step 10 of module M00087.
Step 20: 2-trans-Dodecenoyl-CoA => Lauroyl-CoA. Lauroyl-CoA + NADP+ <=> 2-trans-Dodecenoyl-CoA + NADPH + H+ (R03856, EC 1.3.1.38). Catalysed by mitochondrial enoyl-[acyl-carrier protein] reductase / trans-2-enoyl-CoA reductase: 140328939, MECR.
Step 21: Lauroyl-CoA + Acetyl-CoA <=> 3-Oxotetradecanoyl-CoA. Reaction R03858 (ACAA2, HADHB, ACAA1), as in step 8 of module M00087.
Step 22: 3-Oxotetradecanoyl-CoA <=> (S)-3-Hydroxytetradecanoyl-CoA. Reaction R04739 (HADH, EHHADH, HADHA), as in step 7 of module M00087.
Step 23: (S)-3-Hydroxytetradecanoyl-CoA <=> trans-Tetradec-2-enoyl-CoA. Reaction R04740 (140321159, ECHS1, EHHADH, HADHA), as in step 6 of module M00087.
Step 24: trans-Tetradec-2-enoyl-CoA => Tetradecanoyl-CoA. Tetradecanoyl-CoA + NADP+ <=> trans-Tetradec-2-enoyl-CoA + NADPH + H+ (R03989, EC 1.3.1.38). Catalysed by mitochondrial enoyl-[acyl-carrier protein] reductase / trans-2-enoyl-CoA reductase: 140328939, MECR.
Step 25: Tetradecanoyl-CoA + Acetyl-CoA <=> 3-Oxopalmitoyl-CoA. Reaction R03991 (ACAA2, HADHB, ACAA1), as in step 4 of module M00087.
Step 26: 3-Oxopalmitoyl-CoA <=> (S)-3-Hydroxyhexadecanoyl-CoA. Reaction R04737 (HADH, EHHADH, HADHA), as in step 3 of module M00087.
Step 27: (S)-3-Hydroxyhexadecanoyl-CoA <=> trans-Hexadec-2-enoyl-CoA. Reaction R04738 (140321159, ECHS1, EHHADH, HADHA), as in step 2 of module M00087.
Step 28: trans-Hexadec-2-enoyl-CoA => Palmitoyl-CoA. Palmitoyl-CoA + NADP+ <=> trans-Hexadec-2-enoyl-CoA + NADPH + H+ (R01278, EC 1.3.1.38). Catalysed by mitochondrial enoyl-[acyl-carrier protein] reductase / trans-2-enoyl-CoA reductase: 140328939, MECR.

## beta-Oxidation, peroxisome, VLCFA (module M00861, complete in this genome)
Step 1: (6Z,9Z,12Z,15Z,18Z,21Z)-Tetracosahexaenoyl-CoA => (2E,6Z,9Z,12Z,15Z,18Z,21Z)-Tetracosaheptaenoyl-CoA. (6Z,9Z,12Z,15Z,18Z,21Z)-Tetracosahexaenoyl-CoA + Oxygen <=> (2E,6Z,9Z,12Z,15Z,18Z,21Z)-Tetracosaheptaenoyl-CoA + Hydrogen peroxide (R07934, EC 1.3.3.6). Catalysed by acyl-CoA oxidase: ACOX1, ACOX3.
Step 2: (2E,6Z,9Z,12Z,15Z,18Z,21Z)-Tetracosaheptaenoyl-CoA => (3R,6Z,9Z,12Z,15Z,18Z,21Z)-3-Hydroxytetracosahexaenoyl-CoA. (3R,6Z,9Z,12Z,15Z,18Z,21Z)-3-Hydroxytetracosahexaenoyl-CoA <=> (2E,6Z,9Z,12Z,15Z,18Z,21Z)-Tetracosaheptaenoyl-CoA + H2O (R07935, EC 4.2.1.119). Catalysed by (3R)-3-hydroxyacyl-CoA dehydrogenase / 3a,7a,12a-trihydroxy-5b-cholest-24-enoyl-CoA hydratase / enoyl-CoA hydratase 2: HSD17B4 (140333993).
Step 3: (3R,6Z,9Z,12Z,15Z,18Z,21Z)-3-Hydroxytetracosahexaenoyl-CoA => (6Z,9Z,12Z,15Z,18Z,21Z)-3-Oxotetracosahexaenoyl-CoA. (3R,6Z,9Z,12Z,15Z,18Z,21Z)-3-Hydroxytetracosahexaenoyl-CoA + NAD+ <=> (6Z,9Z,12Z,15Z,18Z,21Z)-3-Oxotetracosahexaenoyl-CoA + NADH + H+ (R07936, EC 1.1.1.-). Catalysed by (3R)-3-hydroxyacyl-CoA dehydrogenase / 3a,7a,12a-trihydroxy-5b-cholest-24-enoyl-CoA hydratase / enoyl-CoA hydratase 2: HSD17B4.
Step 4: (6Z,9Z,12Z,15Z,18Z,21Z)-3-Oxotetracosahexaenoyl-CoA => (4Z,7Z,10Z,13Z,16Z,19Z)-Docosahexaenoyl-CoA. (4Z,7Z,10Z,13Z,16Z,19Z)-Docosahexaenoyl-CoA + Acetyl-CoA <=> CoA + (6Z,9Z,12Z,15Z,18Z,21Z)-3-Oxotetracosahexaenoyl-CoA (R07937, EC 2.3.1.16, 2.3.1.176). Catalysed by acetyl-CoA acyltransferase 1: ACAA1; sterol carrier protein 2: 140336504.
Step 5: New starting compound: (6Z,9Z,12Z,15Z,18Z)-Tetracosapentaenoyl-CoA => (2E,6Z,9Z,12Z,15Z,18Z)-Tetracosahexaenoyl-CoA. (6Z,9Z,12Z,15Z,18Z)-Tetracosapentaenoyl-CoA + Oxygen <=> (2E,6Z,9Z,12Z,15Z,18Z)-Tetracosahexaenoyl-CoA + Hydrogen peroxide (R07950, EC 1.3.3.6). Catalysed by acyl-CoA oxidase: ACOX1, ACOX3.
Step 6: (2E,6Z,9Z,12Z,15Z,18Z)-Tetracosahexaenoyl-CoA => (3R,6Z,9Z,12Z,15Z,18Z)-3-Hydroxytetracosapentaenoyl-CoA. (3R,6Z,9Z,12Z,15Z,18Z)-3-Hydroxytetracosapentaenoyl-CoA <=> (2E,6Z,9Z,12Z,15Z,18Z)-Tetracosahexaenoyl-CoA + H2O (R07951, EC 4.2.1.119). Catalysed by (3R)-3-hydroxyacyl-CoA dehydrogenase / 3a,7a,12a-trihydroxy-5b-cholest-24-enoyl-CoA hydratase / enoyl-CoA hydratase 2: HSD17B4.
Step 7: (3R,6Z,9Z,12Z,15Z,18Z)-3-Hydroxytetracosapentaenoyl-CoA => (6Z,9Z,12Z,15Z,18Z)-3-Oxotetracosapentaenoyl-CoA. (3R,6Z,9Z,12Z,15Z,18Z)-3-Hydroxytetracosapentaenoyl-CoA + NAD+ <=> (6Z,9Z,12Z,15Z,18Z)-3-Oxotetracosapentaenoyl-CoA + NADH + H+ (R07952, EC 1.1.1.-). Catalysed by (3R)-3-hydroxyacyl-CoA dehydrogenase / 3a,7a,12a-trihydroxy-5b-cholest-24-enoyl-CoA hydratase / enoyl-CoA hydratase 2: HSD17B4.
Step 8: (6Z,9Z,12Z,15Z,18Z)-3-Oxotetracosapentaenoyl-CoA => (4Z,7Z,10Z,13Z,16Z)-Docosapentaenoyl-CoA. (4Z,7Z,10Z,13Z,16Z)-Docosapentaenoyl-CoA + Acetyl-CoA <=> CoA + (6Z,9Z,12Z,15Z,18Z)-3-Oxotetracosapentaenoyl-CoA (R07953, EC 2.3.1.16, 2.3.1.176). Catalysed by acetyl-CoA acyltransferase 1: ACAA1; sterol carrier protein 2: 140336504.

## Fatty acid biosynthesis, initiation (module M00082, complete in this genome)
Step 1: Acetyl-CoA => Malonyl-CoA. ATP + Acetyl-CoA + HCO3- <=> ADP + Orthophosphate + Malonyl-CoA (R00742, EC 6.4.1.2). Catalysed by acetyl-CoA carboxylase / biotin carboxylase 1: ACACA (140338253).
Step 2: Malonyl-CoA => Malonyl-[acyl-carrier protein]. Malonyl-CoA + Acyl-carrier protein <=> CoA + Malonyl-[acyl-carrier protein] (R01626, EC 2.3.1.85). Catalysed by fatty acid synthase, animal type: FASN.
Step 3: From the substrate of step 1: Acetyl-CoA => Acetyl-[acyl-carrier protein]. Acetyl-CoA + Acyl-carrier protein <=> CoA + Acetyl-[acyl-carrier protein] (R01624, EC 2.3.1.85). Catalysed by fatty acid synthase, animal type: FASN.
Step 4: Acetyl-[acyl-carrier protein] + Malonyl-[acyl-carrier protein] => Acetoacetyl-[acp]. Reaction R04355 (FASN, OXSM), as in step 1 of module M00083.

## Further reactions
* Hexadecanoic acid => Palmitoyl-CoA. ATP + Hexadecanoic acid + CoA <=> AMP + Palmitoyl-CoA + Diphosphate (R01280, EC 6.2.1.3). Catalysed by long-chain-fatty-acid---CoA ligase: ACSL6 (140323609), ACSL1 (140327465), ACSL3 (140328338), ACSL5 (140340116), ACSL4 (140343439); long-chain-fatty-acid---CoA ligase: ACSBG1 (140324296), ACSBG2 (140326517).
* Hexadecanoyl-[acp] => Hexadecanoic acid. Hexadecanoyl-[acp] + H2O <=> Acyl-carrier protein + Hexadecanoic acid (R01706, EC 2.3.1.85). Catalysed by fatty acid synthase, animal type: FASN.
* Hexadecanoyl-[acp] => 3-Oxostearoyl-[acp]. Hexadecanoyl-[acp] + Malonyl-[acyl-carrier protein] <=> 3-Oxostearoyl-[acp] + Acyl-carrier protein + CO2 (R07762, EC 2.3.1.179, 2.3.1.199). Catalysed by 3-oxoacyl-[acyl-carrier-protein] synthase II: OXSM; elongation of very long chain fatty acids protein 6: ELOVL6 (140326797), ELOVL3 (140339635).
* Palmitoyl-CoA => Hexadecanoic acid. Palmitoyl-CoA + H2O <=> CoA + Hexadecanoic acid (R01274, EC 3.1.2.22). Catalysed by palmitoyl-protein thioesterase: PPT1 (140335189), PPT2 (140344559).
* Palmitoyl-CoA => 3-Oxostearoyl-CoA. Malonyl-CoA + Palmitoyl-CoA <=> 3-Oxostearoyl-CoA + CoA + CO2 (R07758, EC 2.3.1.199). Catalysed by elongation of very long chain fatty acids protein 6: ELOVL6, ELOVL3.
* 3-Oxostearoyl-CoA => 3-Hydroxyoctadecanoyl-CoA. 3-Oxostearoyl-CoA + NADPH + H+ <=> 3-Hydroxyoctadecanoyl-CoA + NADP+ (R07759, EC 1.1.1.330). Catalysed by 17beta-estradiol 17-dehydrogenase / very-long-chain 3-oxoacyl-CoA reductase: 140322739, 140324271, HSD17B12 (140338140).
* 3-Hydroxyoctadecanoyl-CoA => (2E)-Octadecenoyl-CoA. 3-Hydroxyoctadecanoyl-CoA <=> (2E)-Octadecenoyl-CoA + H2O (R07760, EC 4.2.1.134). Catalysed by very-long-chain (3R)-3-hydroxyacyl-CoA dehydratase: HACD3 (140324584), HACD4 (140326083), HACD1 (140331609), HACD2 (140335321).
* (2E)-Octadecenoyl-CoA => Stearoyl-CoA. (2E)-Octadecenoyl-CoA + NADPH + H+ <=> Stearoyl-CoA + NADP+ (R07761, EC 1.3.1.93). Catalysed by very-long-chain enoyl-CoA reductase: TECR (140322992), 140336623.
* Links Stearoyl-CoA and Oleoyl-CoA. Stearoyl-CoA + 2 Ferrocytochrome b5 + Oxygen + 2 H+ <=> Oleoyl-CoA + 2 Ferricytochrome b5 + 2 H2O (R02222, EC 1.14.19.1). Catalysed by stearoyl-CoA desaturase (Delta-9 desaturase): SCD (140339935).
* Linoleoyl-CoA => gamma-Linolenoyl-CoA. Linoleoyl-CoA + 2 Ferrocytochrome b5 + Oxygen + 2 H+ <=> gamma-Linolenoyl-CoA + 2 Ferricytochrome b5 + 2 H2O (R03814, EC 1.14.19.3). Catalysed by acyl-CoA 6-desaturase (Delta-6 desaturase): 140337910.
* (9Z,12Z,15Z)-Octadecatrienoyl-CoA => (6Z,9Z,12Z,15Z)-Octadecatetraenoyl-CoA. (9Z,12Z,15Z)-Octadecatrienoyl-CoA + 2 Ferrocytochrome b5 + Oxygen + 2 H+ <=> (6Z,9Z,12Z,15Z)-Octadecatetraenoyl-CoA + 2 Ferricytochrome b5 + 2 H2O (R07933, EC 1.14.19.3). Catalysed by acyl-CoA 6-desaturase (Delta-6 desaturase): 140337910.
* Oleoyl-CoA => (6Z,9Z)-Octadecadienoyl-CoA. Oleoyl-CoA + 2 Ferrocytochrome b5 + Oxygen + 2 H+ <=> (6Z,9Z)-Octadecadienoyl-CoA + 2 Ferricytochrome b5 + 2 H2O (R12167, EC 1.14.19.3). Catalysed by acyl-CoA 6-desaturase (Delta-6 desaturase): 140337910.
* L-Palmitoylcarnitine => Palmitoyl-CoA. Palmitoyl-CoA + L-Carnitine <=> CoA + L-Palmitoylcarnitine (R01923, EC 2.3.1.21). Catalysed by carnitine O-palmitoyltransferase 1, liver isoform: CPT1A (140337933), CPT1C (140340810); carnitine O-palmitoyltransferase 2: CPT2 (140336509); carnitine O-palmitoyltransferase 1, muscle isoform: CPT1B (140324260).
* (9Z,12Z,15Z,18Z,21Z)-Tetracosapentaenoyl-CoA => (6Z,9Z,12Z,15Z,18Z,21Z)-Tetracosahexaenoyl-CoA. (9Z,12Z,15Z,18Z,21Z)-Tetracosapentaenoyl-CoA + 2 Ferrocytochrome b5 + Oxygen + 2 H+ <=> (6Z,9Z,12Z,15Z,18Z,21Z)-Tetracosahexaenoyl-CoA + 2 Ferricytochrome b5 + 2 H2O (R11110, EC 1.14.19.3). Catalysed by acyl-CoA 6-desaturase (Delta-6 desaturase): 140337910.
* (9Z,12Z,15Z,18Z)-Tetracosatetraenoyl-CoA => (6Z,9Z,12Z,15Z,18Z)-Tetracosapentaenoyl-CoA. (9Z,12Z,15Z,18Z)-Tetracosatetraenoyl-CoA + 2 Ferrocytochrome b5 + Oxygen + 2 H+ <=> (6Z,9Z,12Z,15Z,18Z)-Tetracosapentaenoyl-CoA + 2 Ferricytochrome b5 + 2 H2O (R11111, EC 1.14.19.3). Catalysed by acyl-CoA 6-desaturase (Delta-6 desaturase): 140337910.
* Icosenoyl-CoA => (8Z,11Z)-Icosadienoyl-CoA. Icosenoyl-CoA + 2 Ferrocytochrome b5 + Oxygen + 2 H+ <=> (8Z,11Z)-Icosadienoyl-CoA + 2 Ferricytochrome b5 + 2 H2O (R12168, EC 1.14.19.3). Catalysed by acyl-CoA 6-desaturase (Delta-6 desaturase): 140337910.
* (8Z,11Z)-Icosadienoyl-CoA => (5Z,8Z,11Z)-Icosatrienoyl-CoA. (8Z,11Z)-Icosadienoyl-CoA + 2 Ferrocytochrome b5 + Oxygen + 2 H+ <=> (5Z,8Z,11Z)-Icosatrienoyl-CoA + 2 Ferricytochrome b5 + 2 H2O (R12169, EC 1.14.19.44). Catalysed by acyl-CoA (8-3)-desaturase (Delta-5 desaturase): FADS1 (140337911).
* (11Z,14Z,17Z)-Icosatrienoyl-CoA => (8Z,11Z,14Z,17Z)-Icosatetraenoyl-CoA. (11Z,14Z,17Z)-Icosatrienoyl-CoA + 2 Ferrocytochrome b5 + Oxygen + 2 H+ <=> (8Z,11Z,14Z,17Z)-Icosatetraenoyl-CoA + 2 Ferricytochrome b5 + 2 H2O (R12170, EC 1.14.19.3). Catalysed by acyl-CoA 6-desaturase (Delta-6 desaturase): 140337910.
* (8Z,11Z,14Z,17Z)-Icosatetraenoyl-CoA => (5Z,8Z,11Z,14Z,17Z)-Icosapentaenoyl-CoA. (8Z,11Z,14Z,17Z)-Icosatetraenoyl-CoA + 2 Ferrocytochrome b5 + Oxygen + 2 H+ <=> (5Z,8Z,11Z,14Z,17Z)-Icosapentaenoyl-CoA + 2 Ferricytochrome b5 + 2 H2O (R11060, EC 1.14.19.44). Catalysed by acyl-CoA (8-3)-desaturase (Delta-5 desaturase): FADS1.
* (11Z,14Z)-Icosadienoyl-CoA => 8,11,14-Eicosatrienoyl-CoA. (11Z,14Z)-Icosadienoyl-CoA + 2 Ferrocytochrome b5 + Oxygen + 2 H+ <=> 8,11,14-Eicosatrienoyl-CoA + 2 Ferricytochrome b5 + 2 H2O (R12171, EC 1.14.19.3). Catalysed by acyl-CoA 6-desaturase (Delta-6 desaturase): 140337910.
* 8,11,14-Eicosatrienoyl-CoA => Arachidonyl-CoA. 8,11,14-Eicosatrienoyl-CoA + 2 Ferrocytochrome b5 + Oxygen + 2 H+ <=> Arachidonyl-CoA + 2 Ferricytochrome b5 + 2 H2O (R11059, EC 1.14.19.44). Catalysed by acyl-CoA (8-3)-desaturase (Delta-5 desaturase): FADS1.
* Malonate => Malonyl-CoA. ATP + Malonate + CoA <=> AMP + Diphosphate + Malonyl-CoA (R12300, EC 6.2.1.76, 6.2.1.-). Catalysed by malonyl-CoA/methylmalonyl-CoA synthetase: ACSF3 (140338416).

## Other genes on the map
* ELOVL5 (140328672): elongation of very long chain fatty acids protein 5 [K10244; EC 2.3.1.199]
* ELOVL4 (140328747): elongation of very long chain fatty acids protein 4 [K10249; EC 2.3.1.199]
* 140334859: elongation of very long chain fatty acids protein 4 [K10249; EC 2.3.1.199]
* ELOVL7 (140334202): elongation of very long chain fatty acids protein 7 [K10250; EC 2.3.1.199]
* HSD17B8 (140343432): 17beta-estradiol 17-dehydrogenase / 3alpha(17beta)-hydroxysteroid dehydrogenase (NAD+) / 3-oxoacyl-[acyl-carrier protein] reductase alpha subunit [K13370; EC 1.1.1.62, 1.1.1.239]

## Modules complete in this genome
* beta-Oxidation, acyl-CoA synthesis (M00086)
* Fatty acid elongation in endoplasmic reticulum (M00415)
* Fatty acid biosynthesis, initiation (M00082)
* Fatty acid biosynthesis, elongation (M00083)
* Fatty acid elongation in mitochondria (M00085)
* beta-Oxidation (M00087)
* beta-Oxidation, peroxisome, VLCFA (M00861)
